Phosphatidylcholine Biosynthesis PC(16:0/14:0) (SMP0150132)

Organism: Bos taurus
Category: Metabolite Pathway / Metabolic
Propagated by homology from SMP0014303

Description
Phosphatidylcholines (PC) are a class of phospholipids that incorporate a phosphocholine headgroup into a diacylglycerol backbone. They are the most abundant phospholipid in eukaryotic cell membranes and has both structural and signalling roles. In eukaryotes, there exist two phosphatidylcholine biosynthesis pathways: the Kennedy pathway and the methylation pathway. The Kennedy pathway begins with the direct phosphorylation of free choline into phosphocholine followed by conversion into CDP-choline and subsequently phosphatidylcholine. It is the major synthesis route in animals. The methylation pathway involves the 3 successive methylations of phosphatidylethanolamine to form phosphatidylcholine. The first reaction of the Kennedy pathway involves the cytosol-localized enzyme choline/ethanolamine kinase catalyzing the conversion of choline into phosphocholine. Second, choline-phosphate cytidylyltransferase, localized to the endoplasmic reticulum membrane, catalyzes the conversion of phosphocholine to CDP-choline. Last, choline/ethanolaminephosphotransferase catalyzes phosphatidylcholine biosynthesis from CDP-choline. It requires either magnesium or manganese ions as cofactors. A parallel Kennedy pathway forms phosphatidylethanolamine from ethanolamine - the only difference being a different enzyme, ethanolamine-phosphate cytidylyltransferase, catalyzing the second step. Phosphatidylethanolamine is also synthesized from phosphatidylserine in the mitochondrial membrane by phosphatidylserine decarboxylase. Phosphatidylethanolamine funnels into the methylation pathway in which phosphatidylethanolamine N-methyltransferase (PEMT) then catalyzes three sequential N-methylation steps to convert phosphatidylethanolamine to phosphatidylcholine. PEMT uses S-adenosyl-L-methionine as a methyl donor.

Reactions among these elements
1. Ethanolamine + Adenosine triphosphate => O-Phosphoethanolamine + Adenosine diphosphate + Hydrogen Ion; catalyst: Choline/ethanolamine kinase
2. Cytidine triphosphate + O-Phosphoethanolamine => Pyrophosphate + CDP-ethanolamine; catalyst: Ethanolamine-phosphate cytidylyltransferase (PCYT2)
3. CDP-ethanolamine + DG(16:0/14:0/0:0) => Cytidine monophosphate + PE(16:0/14:0); catalyst: Choline/ethanolaminephosphotransferase
4. S-Adenosylmethionine + PE(16:0/14:0) => S-Adenosylhomocysteine + PE-NMe(16:0/14:0); catalyst: Phosphatidylethanolamine N-methyltransferase
5. PE-NMe(16:0/14:0) + S-Adenosylmethionine => PE-NMe2(16:0/14:0) + S-Adenosylhomocysteine; catalyst: Phosphatidylethanolamine N-methyltransferase
6. S-Adenosylmethionine + PE-NMe2(16:0/14:0) => S-Adenosylhomocysteine + PC(16:0/14:0); catalyst: Phosphatidylethanolamine N-methyltransferase
7. Choline + Adenosine triphosphate => Phosphorylcholine + Adenosine diphosphate; catalyst: Choline/ethanolamine kinase
8. Phosphorylcholine + Cytidine triphosphate + Hydrogen Ion => CDP-Choline + Pyrophosphate; catalyst: Choline-phosphate cytidylyltransferase (PCYT2)
9. CDP-Choline + DG(16:0/14:0/0:0) => Cytidine monophosphate + Hydrogen Ion + PC(16:0/14:0); catalyst: Choline/ethanolaminephosphotransferase
10. Phosphorylcholine => CDP-Choline; catalyst: Choline-phosphate cytidylyltransferase A (PCYT2)
11. PS(16:0/14:0) => PE(16:0/14:0) + Carbon dioxide; catalyst: Phosphatidylserine decarboxylase, phosphatidylserine decarboxylase

Proteins
Ethanolamine-phosphate cytidylyltransferase (PCYT2, Q5EA75); Phosphatidylethanolamine N-methyltransferase (PEMT, Q7YRH6); Choline-phosphate cytidylyltransferase; Choline/ethanolamine kinase; Choline/EthanolaminePhosphoTransferase

Genes in the diagram
CHKA, CHPT1

Metabolites
Adenosine diphosphate; Adenosine triphosphate; Carbon dioxide; CDP-Choline; CDP-ethanolamine; Choline; Cytidine monophosphate; Cytidine triphosphate; DG(16:0/14:0/0:0); Ethanolamine; Hydrogen Ion; O-Phosphoethanolamine; PC(16:0/14:0); PE(16:0/14:0); PE-NMe(16:0/14:0); PE-NMe2(16:0/14:0); Phosphorylcholine; PS(16:0/14:0); Pyrophosphate; S-Adenosylhomocysteine; S-Adenosylmethionine

References
PMID 16305752, PMID 19393038, PMID 6859873